Methionine and cysteine metabolism in an organism or community that the file does not name
Subsystem of MegaModel for ASV00839;seqs=17688;samples=366 from 1 members (ModelSEED/MicrobiomeNotebooks), a genome-scale metabolic model of an organism or community that the file does not name. It holds 5 reactions and 6 genes.
The model file names no subsystems; reactions are grouped by the subsystem or pathway that their identifiers have in BiGG, VMH, KEGG or MetaCyc, so a group may be only a fragment of its pathway.

reaction | equation | compartment | EC | gene rule | PMID
Adenosylhomocysteinase | S-Adenosyl-L-homocysteine + H2O <-> Adenosine + L-homocysteine | cytosol | 3.3.1.1 | C811_RS05850 | -
5-MethyltetrahydrofolateL-homocysteine S-methyltransferase | 5-Methyltetrahydrofolate + L-homocysteine <-> H+ + L-methionine + 5,6,7,8-Tetrahydrofolate | cytosol | 2.1.1.13 | C811_RS14385 or C811_RS0104190 | -
Serine acetyltransferase (EC 2.3.1.30) | Acetyl-CoA + L-serine -> O-Acetyl-L-serine + CoA | cytosol | 2.3.1.30 | C811_RS12825 | -
cysteine synthase (Thiosulfate) | O-Acetyl-L-serine + Reduced thioredoxin + thiosulfate(2-) <-> Acetate + L-cysteine + H+ + Sulfite + Oxidized thioredoxin | cytosol | 2.5.1.47 | C811_RS15040 | -
L-Serine Ammonia-Lyase Ec:4.3.1.17 | L-serine -> Ammonium + Pyruvate | cytosol | 4.3.1.17 | C811_RS08990 and unknown gene | -

Genes: C811_RS05850, C811_RS15040, C811_RS14385, C811_RS0104190, C811_RS12825, C811_RS08990